One subsystem of AGORA2 Escherichia coli TT12B, a genome-scale metabolic model of Escherichia coli TT12B, version 2.01: 25 reactions and 24 genes.

1. 3-hydroxycinnamate hydroxylase, EC 1.14.13.-
   3-hydroxycinnamic acid + H+ + NADH + O2 -> 2,3-dihydroxicinnamic acid + H2O + NAD+  (cytosol)
   Genes: BC50_RS21565

2. 3-(3-hydroxy-phenyl)propionate hydroxylase, EC 1.14.13.-
   3-(3-hydroxy-phenyl)propionate + H+ + NADH + O2 -> 3-(2,3-Dihydroxyphenyl)propanoate + H2O + NAD+  (cytosol)
   Genes: BC50_RS21565

3. Cinnamate dioxygenase, EC 1.14.12.19, 1.14.12.-
   trans-Cinnamate + H+ + NADH + O2 -> cis-3-(3-carboxyethenyl)-3,5-cyclohexadiene-1,2-diol + NAD+  (cytosol)
   Genes: BC50_RS08730 or BC50_RS08725

4. 2,3-dihydroxycinnamate dehydrogenase, EC 1.3.1.87
   cis-3-(3-carboxyethenyl)-3,5-cyclohexadiene-1,2-diol + NAD+ -> 2,3-dihydroxicinnamic acid + H+ + NADH  (cytosol)
   Genes: BC50_RS08720

5. 3-deoxy-D-arabino-heptulosonate 7-phosphate synthetase, EC 4.1.2.15
   D-Erythrose 4-phosphate + H2O + Phosphoenolpyruvate -> 2-Dehydro-3-deoxy-D-arabino-heptonate 7-phosphate + phosphate  (cytosol)
   Genes: unknown gene and (BC50_RS13020 or BC50_RS08455 or BC50_RS19665) and unknown gene

6. 3-dehydroquinate synthase, EC 4.2.3.4
   2-Dehydro-3-deoxy-D-arabino-heptonate 7-phosphate -> 3-Dehydroquinate + phosphate  (cytosol)
   Genes: BC50_RS04800

7. 3-dehydroquinate dehydratase, irreversible, EC 4.2.1.10
   3-Dehydroquinate -> 3-Dehydroshikimate + H2O  (cytosol)
   Genes: BC50_RS13085

8. shikimate dehydrogenase, EC 1.1.1.25
   3-Dehydroshikimate + H+ + NADPH <-> NADP+ + Shikimate  (cytosol)
   Genes: BC50_RS05230 or BC50_RS13090

9. shikimate kinase, EC 2.7.1.71
   ATP + Shikimate -> ADP + H+ + Shikimate 5-phosphate  (cytosol)
   Genes: 1005555.3.4290_1.peg

10. 3-phosphoshikimate 1-carboxyvinyltransferase, EC 2.5.1.19
   Phosphoenolpyruvate + Shikimate 5-phosphate <-> 5-O-(1-Carboxyvinyl)-3-phosphoshikimate + phosphate  (cytosol)
   Genes: 1005555.3.1307_6.peg

11. chorismate synthase, EC 4.2.3.5
   5-O-(1-Carboxyvinyl)-3-phosphoshikimate -> chorismate + phosphate  (cytosol)
   Genes: 1005555.3.3224.peg

12. chorismate mutase, EC 5.4.99.5
   chorismate -> Prephenate  (cytosol)
   Genes: 1005555.3.3489_10_13.peg or 1005555.3.3490_10_23.peg

13. L-arogenate:2-oxoglutarate aminotransferase, EC 2.6.1.57
   L-Arogenate + Oxaloacetate <-> L-aspartate + Prephenate  (cytosol)
   Genes: 1005555.3.1327_16_21.peg or 1005555.3.1327_16_21.peg or 1005555.3.2895_20.peg or 1005555.3.5083_16.peg

14. prephenate dehydratase, EC 4.2.1.51
   H+ + Prephenate -> CO2 + H2O + keto-phenylpyruvate  (cytosol)
   Genes: 1005555.3.3489_10_13.peg

15. Phenylalanine Transaminase, EC 2.6.1.1, 2.6.1.42, 2.6.1.5, 2.6.1.57, 2.6.1.58, 2.6.1.9
   2-Oxoglutarate + L-phenylalanine <-> L-glutamate + keto-phenylpyruvate  (cytosol)
   Genes: 1005555.3.1327_16_21.peg or 1005555.3.1327_16_21.peg or 1005555.3.2895_20.peg or 1005555.3.5083_16.peg

16. 2-hydroxy-6-ketonona-2,4-dienedioic acid hydrolase, EC 3.7.1.-
   H2O + 2-Hydroxy-6-oxonona-2,4-diene-1,9-dioate -> H+ + 2-Oxopent-4-enoate + Succinate  (cytosol)
   Genes: BC50_RS21555

17. 2-oxopent-4-enoate hydratase, EC 4.2.1.80
   H2O + 2-Oxopent-4-enoate -> 4-Hydroxy-2-oxopentanoate  (cytosol)
   Genes: BC50_RS21550

18. 4-hydroxy-2-oxopentanoate aldolase, EC 4.1.3.39
   4-Hydroxy-2-oxopentanoate -> Acetaldehyde + Pyruvate  (cytosol)
   Genes: BC50_RS21540

19. 2-hydroxy-6-ketononotrienedioate hydrolase, EC 3.7.1.14
   H2O + 2-hydroxy-6-ketononatrienedioate -> Fumarate + H+ + 2-Oxopent-4-enoate  (cytosol)
   Genes: BC50_RS21555

20. Melilotate 3-monooxygenase, EC 1.14.13.4
   H+ + Melilotate + NADH + O2 -> 3-(2,3-Dihydroxyphenyl)propanoate + H2O + NAD+  (cytosol)
   Genes: BC50_RS21565

21. Phenylacetate Coenzyme A Ligase, EC 6.2.1.30
   ATP + CoA + phenylacetate -> AMP + phenylacetyl-CoA(4-) + Diphosphate  (cytosol)

22. predicted multicomponent oxygenase/reductase subunit for phenylacetic acid degradation, EC 1.14.13.149
   H2O + O2 + phenylacetyl-CoA(4-) -> cis-dihydrodiol derivative of phenylacetyl-CoA  (cytosol)

23. Beta-ketoadipyl-CoA thiolase, EC 2.3.1.16
   CoA + cis-dihydrodiol derivative of phenylacetyl-CoA + H2O -> Acetyl-CoA + 3-hydroxyadipyl-CoA  (cytosol)

24. Phenylpropanoate Dioxygenase, EC 1.14.12.19
   H+ + NADH + O2 + Phenylpropanoate -> cis-3-(3-carboxyethyl)-3,5-cyclohexadiene-1,2-diol + NAD+  (cytosol)
   Genes: BC50_RS08730 or BC50_RS08725 or (BC50_RS0126815 and BC50_RS08715)

25. 2,3-dihydroxyphenylpropionate dehydrogenase, EC 1.3.1.87
   cis-3-(3-carboxyethyl)-3,5-cyclohexadiene-1,2-diol + NAD+ -> 3-(2,3-Dihydroxyphenyl)propanoate + H+ + NADH  (cytosol)
   Genes: BC50_RS08720

Subsystem: Phenylalanine metabolism